One subsystem of Generated by homology with MetaCyc database (JunGeng/Microbiota-D3), a genome-scale metabolic model of Edwardsiella tarda: 3 reactions and 3 genes.

1. glucose-6-phosphate dehydrogenase;glucose-6-phosphate 1-dehydrogenase;NADP+-dependent glucose-6-phosphate dehydrogenase, EC 1.1.1.49
   D-glucose-6-phosphate + NADP+ => 6-phospho D-glucono-1,5-lactone + NADPH + H+  (system)
   Genes: zwf

2. acetaldehyde:NADP+ oxidoreductase;acetaldehyde dehydrogenase, EC 1.2.1.4
   acetaldehyde + NADP+ + H2O => acetate + NADPH + 2 H+  (system)
   Genes: exaC

3. NAD kinase;NAD(+) kinase, EC 2.7.1.23
   ATP + NAD+ => ADP + NADP+ + H+  (system)
   Genes: nadK

Subsystem: NAD/NADP-NADH/NADPH cytosolic interconversion (yeast)